SRR22360833_bin.19 (ParkinsonLab/Chicken_microbiome): alpha-tomatine degradation
Organism: an organism or community that the file does not name
15 reactions and 2 genes.

1. cellobiose glucohydrolase, EC 3.2.1.21
   H2O + CELB → 2 beta-D-Glucose  (cytosol)
   Genes: k141_59447_8364_6037 or k141_86150_4981_3074

2. cellobiose glucohydrolase, EC 3.2.1.21
   H2O + CELB → 2 D-Glucose  (cytosol)
   Genes: k141_59447_8364_6037 or k141_86150_4981_3074

3. beta-glucosidase (methyl-alpha-D-glucoside), EC 3.2.1.21
   H2O + alpha-Methyl-D-glucoside ⇌ D-Glucose + Methanol  (cytosol)
   Genes: k141_59447_8364_6037 or k141_86150_4981_3074

4. beta-glucosidase, EC 3.2.1.21
   H2O + beta-Methylglucoside ⇌ D-Glucose + Methanol  (cytosol)
   Genes: k141_59447_8364_6037 or k141_86150_4981_3074

5. beta-D-Glucosyl-2-coumarinate glucohydrolase, EC 3.2.1.21
   H2O + beta-D-Glucosyl-2-coumarinate → D-Glucose + 2-Coumarinate  (cytosol)
   Genes: k141_59447_8364_6037 or k141_86150_4981_3074

6. D-Glucoside glucohydrolase, EC 3.2.1.21
   H2O + D-Glucoside → D-Glucose + ROH  (cytosol)
   Genes: k141_59447_8364_6037 or k141_86150_4981_3074

7. Cyanoglycoside glucohydrolase, EC 3.2.1.21
   H2O + Cyanoglycoside → D-Glucose + Cyanohydrin  (cytosol)
   Genes: k141_59447_8364_6037 or k141_86150_4981_3074

8. cellobiose glucohydrolase, EC 3.2.1.21
   H2O + beta-Cellobiose → 2 beta-D-Glucose  (cytosol)
   Genes: k141_59447_8364_6037 or k141_86150_4981_3074

9. cellobiose glucohydrolase, EC 3.2.1.21
   H2O + alpha-Cellobiose → 2 ALPHA-D-GLUCOSE  (cytosol)
   Genes: k141_59447_8364_6037 or k141_86150_4981_3074

10. Cyanoglycoside glucohydrolase, EC 3.2.1.21
   H2O + Cyanoglycoside → beta-D-Glucose + Cyanohydrin  (cytosol)
   Genes: k141_59447_8364_6037 or k141_86150_4981_3074

11. Cyanoglycoside glucohydrolase, EC 3.2.1.21
   H2O + Cyanoglycoside → Cyanohydrin + ALPHA-D-GLUCOSE  (cytosol)
   Genes: k141_59447_8364_6037 or k141_86150_4981_3074

12. beta-D-Glucosyl-2-coumarinate glucohydrolase, EC 3.2.1.21
   H2O + beta-D-Glucosyl-2-coumarinate → beta-D-Glucose + 2-Coumarinate  (cytosol)
   Genes: k141_59447_8364_6037 or k141_86150_4981_3074

13. beta-D-Glucosyl-2-coumarinate glucohydrolase, EC 3.2.1.21
   H2O + beta-D-Glucosyl-2-coumarinate → 2-Coumarinate + ALPHA-D-GLUCOSE  (cytosol)
   Genes: k141_59447_8364_6037 or k141_86150_4981_3074

14. 1,4-beta-D-Glucan glucohydrolase, EC 3.2.1.21
   H2O + Cellulose → beta-D-Glucose  (cytosol)
   Genes: k141_59447_8364_6037 or k141_86150_4981_3074

15. Extracellular cellulose degradation, EC 3.2.1.21
   499 H2O + Cellulose-e0 → 500 D-Glucose  (extracellular space)
   Genes: k141_59447_8364_6037 or k141_86150_4981_3074